One subsystem of 895 (emmaatlls/git_repository_emma), a genome-scale metabolic model of an organism or community that the file does not name: 40 reactions and 37 genes.
The model file names no subsystems; reactions are grouped by the subsystem or pathway that their identifiers have in BiGG, VMH, KEGG or MetaCyc, so a group may be only a fragment of its pathway.

reaction | equation | compartment | EC | gene rule | PMID
3-hydroxyacyl-[acyl-carrier-protein] dehydratase (n-C14:0) | (R)-3-Hydroxytetradecanoyl-[acyl-carrier protein] → H2O + Trans-Tetradec-2-enoyl-[acyl-carrier protein] | cytosol | 2.3.1.-, 2.3.1.85, 2.3.1.86, 4.2.1.59, 4.2.1.61 | OKGECE_01345 | -
Enoyl-[acyl-carrier-protein] reductase (NADH) (n-C14:0) | H+ + Nicotinamide adenine dinucleotide - reduced + Trans-Tetradec-2-enoyl-[acyl-carrier protein] → Myristoyl-ACP (n-C14:0ACP) + Nicotinamide adenine dinucleotide | cytosol | 2.3.1.- | OKGECE_00523 or OKGECE_03705 | -
Enoyl-[acyl-carrier-protein] reductase (NADPH) (n-C14:0) | H+ + Nicotinamide adenine dinucleotide phosphate - reduced + Trans-Tetradec-2-enoyl-[acyl-carrier protein] → Myristoyl-ACP (n-C14:0ACP) + Nicotinamide adenine dinucleotide phosphate | cytosol | 2.3.1.86 | OKGECE_03705 | -
3-oxoacyl-[acyl-carrier-protein] reductase (n-C4:0) | Acetoacetyl-ACP + H+ + Nicotinamide adenine dinucleotide phosphate - reduced ⇌ (3R)-3-Hydroxyacyl-[acyl-carrier protein] + Nicotinamide adenine dinucleotide phosphate | cytosol | 1.1.1.100 | OKGECE_00807 or OKGECE_01289 or OKGECE_03205 or OKGECE_03543 | -
3-hydroxyacyl-[acyl-carrier-protein] dehydratase (n-C4:0) | (3R)-3-Hydroxyacyl-[acyl-carrier protein] → But-2-enoyl-[acyl-carrier protein] + H2O | cytosol | 4.2.1.58 | OKGECE_01345 | -
D-alanine-D-alanine ligase (reversible) | 2 D-Alanine + ATP ⇌ ADP + D-Alanyl-D-alanine + H+ + Phosphate | cytosol | 6.3.2.4 | OKGECE_02030 | -
UDP-N-acetylmuramoyl-L-alanyl-D-glutamyl-meso-2,6-diaminopimeloyl-D-alanyl-D-alanine synthetase | D-Alanyl-D-alanine + ATP + UDP-N-acetylmuramoyl-L-alanyl-D-gamma-glutamyl-meso-2,6-diaminopimelate → ADP + H+ + Phosphate + UDP-N-acetylmuramoyl-L-alanyl-D-glutamyl-meso-2,6-diaminopimeloyl-D-alanyl-D-alanine | cytosol | 6.3.2.10 | OKGECE_02038 | -
Phospho-N-acetylmuramoyl-pentapeptide-transferase (meso-2,6-diaminopimelate) | Undecaprenyl phosphate + UDP-N-acetylmuramoyl-L-alanyl-D-glutamyl-meso-2,6-diaminopimeloyl-D-alanyl-D-alanine → Undecaprenyl-diphospho-N-acetylmuramoyl-L-alanyl-D-glutamyl-meso-2,6-diaminopimeloyl-D-alanyl-D-alanine + UMP | cytosol | 2.7.8.13 | OKGECE_02037 | -
UDP-N-acetylglucosamine-N-acetylmuramyl-(pentapeptide)pyrophosphoryl-undecaprenol N-acetylglucosamine transferase | UDP-N-acetyl-D-glucosamine + Undecaprenyl-diphospho-N-acetylmuramoyl-L-alanyl-D-glutamyl-meso-2,6-diaminopimeloyl-D-alanyl-D-alanine → H+ + Undecaprenyl-diphospho-N-acetylmuramoyl-(N-acetylglucosamine)-L-ala-D-glu-meso-2,6-diaminopimeloyl-D-ala-D-ala + UDP | cytosol | 2.4.1.227 | OKGECE_02034 | -
Ethanolamine ammonia-lyase | Ethanolamine → Acetaldehyde + Ammonium | cytosol | 4.3.1.7 | OKGECE_03043 or (OKGECE_03042 and OKGECE_03043) | -
Fatty-acid-CoA thioesterase (decanoate) | Decanoyl-CoA (n-C10:0CoA) + H2O → Coenzyme A + Decanoate (n-C10:0) + H+ | cytosol | 3.1.2.2 | OKGECE_00998 | -
Fatty-acid-CoA thioesterase (dodecanoate) | Dodecanoyl-CoA (n-C12:0CoA) + H2O → Coenzyme A + Dodecanoate (n-C12:0) + H+ | cytosol | 3.1.2.2 | OKGECE_00998 | -
Fatty-acid-CoA thioesterase (tetradecanoate) | H2O + Tetradecanoyl-CoA (n-C14:0CoA) → Coenzyme A + H+ + Tetradecanoate (n-C14:0) | cytosol | 3.1.2.2 | OKGECE_00835 or OKGECE_00998 | -
Acyl-[acyl-carrier-protein] synthetase (n-C14:0) | Acyl carrier protein + ATP + Tetradecanoate (n-C14:0) → AMP + Myristoyl-ACP (n-C14:0ACP) + Diphosphate | cytosol | 6.2.1.20 | OKGECE_00126 or OKGECE_01291 | -
Fatty-acid-CoA thioesterase (hexadecanoate) | H2O + Palmitoyl-CoA (n-C16:0CoA) → Coenzyme A + H+ + Hexadecanoate (n-C16:0) | cytosol | 3.1.2.2, 3.1.2.22 | OKGECE_00835 or OKGECE_00998 or OKGECE_01331 | -
Acyl-[acyl-carrier-protein] synthetase  (n-C16:0) | Acyl carrier protein + ATP + Hexadecanoate (n-C16:0) → AMP + Palmitoyl-ACP (n-C16:0ACP) + Diphosphate | cytosol | 6.2.1.20 | OKGECE_00126 or OKGECE_01291 | -
Fatty-acid-CoA thioesterase (octadecanoate) | H2O + Stearoyl-CoA (n-C18:0CoA) → Coenzyme A + H+ + Octadecanoate (n-C18:0) | cytosol | 3.1.2.2 | OKGECE_00998 | -
Fatty-acid-CoA thioesterase (octadecenoate) | H2O + Octadecenoyl-CoA (n-C18:1CoA) → Coenzyme A + H+ + Octadecenoate (n-C18:1) | cytosol | - | OKGECE_00998 | -
Acyl-[acyl-carrier-protein] synthetase  (n-C18:1) | Acyl carrier protein + ATP + Octadecenoate (n-C18:1) → AMP + Cis-octadec-11-enoyl-[acyl-carrier protein] (n-C18:1) + Diphosphate | cytosol | - | OKGECE_00126 or OKGECE_01291 | -
Fatty-acid-CoA thioesterase (hexanoate) | H2O + Hexanoyl-CoA (n-C6:0CoA) → Coenzyme A + H+ + Hexanoate (n-C6:0) | cytosol | - | OKGECE_00998 | -
Fatty-acid-CoA thioesterase (octanoate) | H2O + Octanoyl-CoA (n-C8:0CoA) → Coenzyme A + H+ + Octanoate (n-C8:0) | cytosol | - | OKGECE_00998 | -
Fatty-acid-CoA ligase (tetradecenoate transport via vectoral Co-A coupling) | ATP [cytosol] + Coenzyme A [cytosol] + H+ [periplasm] + Tetradecenoate (n-C14:1) [periplasm] → AMP [cytosol] + H+ [cytosol] + Diphosphate [cytosol] + Tetradecenoyl-CoA (n-C14:1CoA) [cytosol] | several | - | - | -
Fatty-acid-CoA thioesterase (tetradecenoate) | H2O + Tetradecenoyl-CoA (n-C14:1CoA) → Coenzyme A + H+ + Tetradecenoate (n-C14:1) | cytosol | - | OKGECE_00998 | -
Fatty-acid-CoA ligase (hexadecenoate transport via vectoral Co-A coupling) | ATP [cytosol] + Coenzyme A [cytosol] + H+ [periplasm] + Hexadecenoate (n-C16:1) [periplasm] → AMP [cytosol] + H+ [cytosol] + Hexadecenoyl-CoA (n-C16:1CoA) [cytosol] + Diphosphate [cytosol] | several | - | - | -
Fatty-acid-CoA thioesterase (hexadecenoate) | H2O + Hexadecenoyl-CoA (n-C16:1CoA) → Coenzyme A + H+ + Hexadecenoate (n-C16:1) | cytosol | - | OKGECE_00835 or OKGECE_00998 | -
Glucosamine-1-phosphate N-acetyltransferase | Acetyl-CoA + D-Glucosamine 1-phosphate → N-Acetyl-D-glucosamine 1-phosphate + Coenzyme A + H+ | cytosol | 2.3.1.157, 2.3.1.4 | OKGECE_00703 or OKGECE_00967 | -
UDP-N-acetylglucosamine diphosphorylase | N-Acetyl-D-glucosamine 1-phosphate + H+ + UTP → Diphosphate + UDP-N-acetyl-D-glucosamine | cytosol | 2.7.7.23 | OKGECE_00703 or OKGECE_00967 | -
UDP-N-acetylglucosamine 1-carboxyvinyltransferase | Phosphoenolpyruvate + UDP-N-acetyl-D-glucosamine → Phosphate + UDP-N-acetyl-3-O-(1-carboxyvinyl)-D-glucosamine | cytosol | 2.5.1.7 | OKGECE_03195 | -
UDP-N-acetylenolpyruvoylglucosamine reductase | H+ + Nicotinamide adenine dinucleotide phosphate - reduced + UDP-N-acetyl-3-O-(1-carboxyvinyl)-D-glucosamine → Nicotinamide adenine dinucleotide phosphate + UDP-N-acetylmuramate | cytosol | 1.3.1.98 | OKGECE_02031 | -
UDP-N-acetylmuramoyl-L-alanine synthetase | L-Alanine + ATP + UDP-N-acetylmuramate → ADP + H+ + Phosphate + UDP-N-acetylmuramoyl-L-alanine | cytosol | 6.3.2.8 | OKGECE_00793 or OKGECE_02033 | -
UDP-N-acetylmuramoyl-L-alanyl-D-glutamate synthetase | ATP + D-Glutamate + UDP-N-acetylmuramoyl-L-alanine → ADP + H+ + Phosphate + UDP-N-acetylmuramoyl-L-alanyl-D-glutamate | cytosol | 6.3.2.9 | OKGECE_02036 | -
UDP-N-acetylmuramoyl-L-alanyl-D-glutamyl-meso-2,6-diaminopimelate synthetase | Meso-2,6-Diaminoheptanedioate + ATP + UDP-N-acetylmuramoyl-L-alanyl-D-glutamate → ADP + H+ + Phosphate + UDP-N-acetylmuramoyl-L-alanyl-D-gamma-glutamyl-meso-2,6-diaminopimelate | cytosol | 6.3.2.13 | OKGECE_02039 | -
UTP-glucose-1-phosphate uridylyltransferase (irreversible) | D-Glucose 1-phosphate + H+ + UTP → Diphosphate + UDPglucose | cytosol | 2.7.7.64, 2.7.7.9 | OKGECE_01726 | -
Glutamine-fructose-6-phosphate transaminase | D-Fructose 6-phosphate + L-Glutamine → D-Glucosamine 6-phosphate + L-Glutamate | cytosol | 2.6.1.16 | OKGECE_02780 | -
Phosphoglucosamine mutase | D-Glucosamine 1-phosphate ⇌ D-Glucosamine 6-phosphate | cytosol | 5.4.2.10 | OKGECE_02142 or OKGECE_02748 | -
Glutamate racemase | D-Glutamate ⇌ L-Glutamate | cytosol | 5.1.1.3 | OKGECE_02152 or OKGECE_03104 | -
Myo-inositol 1-phosphatase | H2O + 1D-myo-Inositol 1-phosphate → Myo-Inositol + Phosphate | cytosol | 3.1.3.25 | OKGECE_01488 or OKGECE_02365 | -
Undecaprenyl-diphosphatase | H2O + Undecaprenyl diphosphate → H+ + Phosphate + Undecaprenyl phosphate | cytosol | - | OKGECE_03394 | -
GDP-mannose phyrophosphatase | GDP-D-mannose + H2O → GMP + 2 H+ + D-Mannose 1-phosphate | cytosol | 3.6.1.-, 3.6.1.21 | - | -
Mannose-1-phosphate guanylyltransferase (GDP) | GDP + H+ + D-Mannose 1-phosphate → GDP-D-mannose + Phosphate | cytosol | 2.7.7.22 | OKGECE_01244 or OKGECE_03631 | -

Genes: OKGECE_01345, OKGECE_00807, OKGECE_01289, OKGECE_03205, OKGECE_03543, OKGECE_00126, OKGECE_01291, OKGECE_02030, OKGECE_00523, OKGECE_03705, OKGECE_03043, OKGECE_03042, OKGECE_00998, OKGECE_00835, OKGECE_01331, OKGECE_00703, OKGECE_00967, OKGECE_01726, OKGECE_02780, OKGECE_02152, OKGECE_03104, OKGECE_01244, OKGECE_03631, OKGECE_01488, OKGECE_02365, OKGECE_02037, OKGECE_02142, OKGECE_02748, OKGECE_02039, OKGECE_03195, OKGECE_02034, OKGECE_02036, OKGECE_00793, OKGECE_02033, OKGECE_02031, OKGECE_03394, OKGECE_02038

Subsystem: Cell Envelope Biosynthesis